A KEGG organism pathway
Organism: Pectobacterium parmentieri WPP163 (Prokaryotes > Bacteria > Enterobacteria > Pectobacterium)
Genes are placed on KEGG's reference pathway by orthology. The organism may not use every step.

[Genes]
  Pecwa_0323: type I secretion outer membrane protein, TolC family [K12340]
  Pecwa_0478: outer membrane efflux protein [K12340]
  Pecwa_1412: general secretion pathway protein
  Pecwa_1408: lipoprotein, PulS/OutS family [K02465]
  Pecwa_1411: general secretion pathway protein

Name of this pathway: Bacterial secretion system - Pectobacterium parmentieri WPP163
KEGG pathway pwa03070
Class: Environmental Information Processing > Membrane transport
